Path2Models BMID000000140716: Nitrogen metabolism
Organism: Synechocystis sp. PCC 6803 substr. PCC-N
25 reactions and 27 genes.
The model assigns no subsystems; reactions are grouped by the KEGG pathway of their KEGG reaction, so a group may be only a fragment of its pathway. Arrows are two-way because the pipeline did not curate directions.

1. L-Glutamate:ammonia ligase (ADP-forming) (MNXR32767_i), EC 6.3.1.2
   H(+) + L-glutamine zwitterion + ADP + phosphate <-> NH4(+) + ATP + L-glutamate  (intracellular)
   Genes: SYNPCCN_0479 or SYNPCCN_1937 or SYNPCCN_1390 or MetaCyc_GJOT_485_MONOMER or MetaCyc_GJOT_1965_MONOMER

2. L-Glutamate:NADP+ oxidoreductase (transaminating) (MNXR31609_i), EC 1.4.1.13
   H(+) + 2-oxoglutarate + L-glutamine zwitterion + NADPH <-> NADP(+) + 2 L-glutamate  (intracellular)
   Genes: SYNPCCN_0201 or SYNPCCN_2295 or SYNPCCN_2791 or MetaCyc_GJOT_448_MONOMER

3. L-glutamate:NAD+ oxidoreductase (transaminating) (MNXR31608_i), EC 1.4.1.14
   H(+) + NADH(2-) + 2-oxoglutarate + L-glutamine zwitterion <-> NAD(+) + 2 L-glutamate  (intracellular)
   Genes: SYNPCCN_0201 or SYNPCCN_2295 or SYNPCCN_2791 or MetaCyc_GJOT_202_MONOMER or MetaCyc_GJOT_448_MONOMER

4. L-Glutamate:NADP+ oxidoreductase (deaminating) (MNXR33333_i), EC 1.4.1.13, 1.4.1.2, 1.4.1.3, 1.4.1.4
   H2O + NADP(+) + L-glutamate <-> H(+) + NH4(+) + 2-oxoglutarate + NADPH  (intracellular)
   Genes: SYNPCCN_2791 or SYNPCCN_0201 or SYNPCCN_2295 or MetaCyc_GJOT_448_MONOMER or MetaCyc_GJOT_2839_MONOMER

5. L-glutamate:ferredoxin oxidoreductase (transaminating) (MNXR35431_i), EC 1.4.7.1
   2 H(+) + 2 reduced ferredoxin + 2-oxoglutarate + L-glutamine zwitterion <-> 2 oxidized ferredoxin + 2 L-glutamate  (intracellular)
   Genes: SYNPCCN_0442 or SYNPCCN_2987 or MetaCyc_GJOT_448_MONOMER or MetaCyc_GJOT_3043_MONOMER

6. nitrite:ferredoxin oxidoreductase (MNXR7602_i), EC 1.7.7.2
   nitrite + 2 oxidized ferredoxin + H2O <-> 2 reduced ferredoxin + nitrate  (intracellular)
   Genes: SYNPCCN_0913 or MetaCyc_GJOT_924_MONOMER

7. reduced ferredoxin:dinitrogen oxidoreductase (ATP-hydrolysing) (MNXR56267_i), EC 1.18.6.1
   8 H(+) + 8 reduced ferredoxin + 16 H2O + 16 ATP + dinitrogen <-> 2 NH4(+) + 8 oxidized ferredoxin + 16 ADP + 16 phosphate + H2  (intracellular)
   Genes: SYNPCCN_1370

8. Ammonia:ferredoxin oxidoreductase (MNXR56716_i), EC 1.7.7.1
   7 H(+) + nitrite + 6 reduced ferredoxin <-> NH4(+) + 6 oxidized ferredoxin + 2 H2O  (intracellular)
   Genes: MetaCyc_GJOT_2527_MONOMER

9. L-glutamate:NAD+ oxidoreductase (deaminating) (MNXR32818_i), EC 1.4.1.2, 1.4.1.3, 1.4.1.4
   H2O + NAD(+) + L-glutamate <-> H(+) + NADH(2-) + NH4(+) + 2-oxoglutarate  (intracellular)
   Genes: SYNPCCN_2791 or SYNPCCN_0201 or SYNPCCN_2295 or MetaCyc_GJOT_2839_MONOMER

10. nitrite:NAD+ oxidoreductase (MNXR10236_i), EC 1.17.3.2, 1.7.1.1, 1.7.1.2
   H(+) + NADH(2-) + nitrate <-> nitrite + H2O + NAD(+)  (intracellular)
   Genes: SYNPCCN_0913 or MetaCyc_GJOT_924_MONOMER

11. nitrous-oxide:NAD+ oxidoreductase (MNXR3817_i), EC 1.7.1.14, 1.7.2.5, 1.7.99.7
   H2O + dinitrogen oxide + NAD(+) <-> H(+) + NADH(2-) + 2 nitric oxide  (intracellular)
   Genes: SYNPCCN_3087

12. nitrous-oxide:ferricytochrome-c oxidoreductase (MNXR14561_i), EC 1.7.2.5
   H2O + 2 ferricytochrome c + dinitrogen oxide <-> 2 H(+) + 2 nitric oxide + 2 ferrocytochrome c  (intracellular)
   Genes: SYNPCCN_3087

13. nitrous-oxide:NADP+ oxidoreductase (MNXR9366_i), EC 1.7.1.14, 1.7.2.5
   H2O + NADP(+) + dinitrogen oxide <-> H(+) + 2 nitric oxide + NADPH  (intracellular)
   Genes: SYNPCCN_3087 or MetaCyc_GJOT_3146_MONOMER

14. R09808 (MNXR19022_i), EC 1.7.1.14
   dinitrogen oxide + dinitrogen <-> hydrogen azide + nitric oxide  (intracellular)
   Genes: SYNPCCN_3087

15. R09809 (MNXR19023_i), EC 1.7.1.14
   H2O + dinitrogen oxide <-> NH4(+) + nitric oxide  (intracellular)
   Genes: SYNPCCN_3087

16. Reduced flavodoxin:dinitrogen oxidoreductase (ATP-hydrolysing) (MNXR59798_i), EC 1.19.6.1
   H2O + ATP + 6 a reduced flavodoxin + dinitrogen <-> 2 NH4(+) + 6 an oxidized flavodoxin + ADP + phosphate  (intracellular)
   Genes: SYNPCCN_1370

17. Carbon-dioxide:ammonia ligase (ADP-forming,carbamate-phosphorylating) (MNXR6370_i), EC 6.3.4.16
   3 H(+) + carbamoyl phosphate(2-) + 2 ADP + phosphate <-> CO(2) + NH4(+) + H2O + 2 ATP  (intracellular)
   Genes: SYNPCCN_3145

18. carbonate hydro-lyase (carbon-dioxide-forming) (MNXR2856_i), EC 1.6.5.4, 4.2.1.1
   H(+) + bicarbonate <-> CO(2) + H2O  (intracellular)
   Genes: SYNPCCN_1590 or SYNPCCN_2305 or MetaCyc_GJOT_1611_MONOMER or MetaCyc_GJOT_2347_MONOMER

19. Cyanate C-N-lyase (MNXR8787_i), EC 4.2.1.104
   H(+) + CO(2) + carbamate <-> H(+) + isocyanic acid + bicarbonate  (intracellular)
   Genes: SYNPCCN_2484

20. carbamate hydro-lyase (MNXR8788_i), EC 3.5.1.110, 4.2.1.104
   2 H(+) + carbamate <-> CO(2) + NH4(+)  (intracellular)

21. Nitrile aminohydrolase (MNXR14622_i), EC 3.5.5.1, 3.5.5.2, 3.5.5.5, 3.5.5.7
   2 H2O + a nitrile <-> NH4(+) + fatty acid anion  (intracellular)
   Genes: MetaCyc_GJOT_2800_MONOMER

22. Nitrite reductase (NAD(P)H) (MNXR55794_i), EC 1.7.1.4
   5 H(+) + nitrite + 3 NADPH <-> NH4(+) + 2 H2O + 3 NADP(+)  (intracellular)

23. nitrite:NADP+ oxidoreductase (MNXR6576_i), EC 1.7.1.1, 1.7.1.2, 1.7.1.3
   H(+) + nitrate + NADPH <-> nitrite + H2O + NADP(+)  (intracellular)
   Genes: SYNPCCN_0913 or MetaCyc_GJOT_924_MONOMER

24. nitrite:acceptor oxidoreductase (MNXR56726_i), EC 1.7.99.4
   nitrite + H2O + an oxidized electron acceptor <-> nitrate + AH2  (intracellular)
   Genes: SYNPCCN_0913 or MetaCyc_GJOT_924_MONOMER

25. ATP:carbamate phosphotransferase (MNXR5992_i), EC 2.7.2.2, 6.3.4.16
   ATP + carbamate <-> carbamoyl phosphate(2-) + ADP  (intracellular)
   Genes: SYNPCCN_3145